# Sulfur metabolism - Serratia sp. NGAS9
KEGG pathway sern00920
Organism: Serratia sp. NGAS9 (Prokaryotes > Bacteria > Enterobacteria > Serratia)
Projected from a reference pathway through KEGG orthologs, so not all of it need apply to this organism.
Only part of this genome's gene assignments is listed here.
Class: Metabolism > Energy metabolism

Sulfur is an essential element for life and the metabolism of organic sulfur compounds plays an important role in the global sulfur cycle. Sulfur occurs in various oxidation states ranging from +6 in sulfate to -2 in sulfide (H2S). Sulfate reduction can occur in both an energy consuming assimilatory pathway and an energy producing dissimilatory pathway. The assimilatory pathway, which is found in a wide range of organisms, produces reduced sulfur compounds for the biosynthesis of S-containing amino acids and does not lead to direct excretion of sulfide. In the dissimilatory pathway, which is restricted to obligatory anaerobic bacterial and archaeal lineages, sulfate (or sulfur) is the terminal electron acceptor of the respiratory chain producing large quantities of inorganic sulfide. Both pathways start from the activation of sulfate by reaction with ATP to form adenylyl sulfate (APS). In the assimilatory pathway APS is converted to 3'-phosphoadenylyl sulfate (PAPS) and then reduced to sulfite, and sulfite is further reduced to sulfide by the assimilatory sulfite reductase. In the dissimilatory pathway APS is directly reduced to sulfite, and sulfite is further reduced to sulfide by the dissimilatory sulfite reductase. The capacity for oxidation of sulfur is quite widespread among bacteria and archaea, comprising phototrophs and chemolithoautotrophs. The SOX (sulfur-oxidation) system is a well-known sulfur oxidation pathway and is found in both photosynthetic and non-photosynthetic sulfur-oxidizing bacteria. Green sulfur bacteria and purple sulfur bacteria carry out anoxygenic photosynthesis with reduced sulfur compounds such as sulfide and elemental sulfur, as well as thiosulfate (in some species with the SOX system), as the electron donor for photoautotrophic growth. In some chemolithoautotrophic sulfur oxidizers (such as Thiobacillus denitrificans), it has been suggested that dissimilatory sulfur reduction enzymes operate in the reverse direction, forming a sulfur oxidation pathway from sulfite to APS and then to sulfate.

Assimilatory sulfate reduction, sulfate => H2S (module M00176, complete in this genome):
1. Sulfate <=> Adenylyl sulfate. ATP + Sulfate <=> Diphosphate + Adenylyl sulfate (R00529, EC 2.7.7.4). Catalysed by sulfate adenylyltransferase subunit 1: cysN (GUC32_03725); sulfate adenylyltransferase subunit 2: cysD (GUC32_03720).
2. Adenylyl sulfate => 3'-Phosphoadenylyl sulfate. ATP + Adenylyl sulfate <=> ADP + 3'-Phosphoadenylyl sulfate (R00509, EC 2.7.1.25). Catalysed by adenylylsulfate kinase: cysC (GUC32_03730).
3. 3'-Phosphoadenylyl sulfate => Sulfite. Reaction R02021.
4. Sulfite <=> Hydrogen sulfide. Hydrogen sulfide + 3 NADP+ + 3 H2O <=> Sulfite + 3 NADPH + 3 H+ (R00858, EC 1.8.1.2). Catalysed by sulfite reductase (NADPH) hemoprotein beta-component: cysI (GUC32_03700).

Cysteine biosynthesis, serine => cysteine (module M00021, complete in this genome):
1. L-Serine => O-Acetyl-L-serine. L-Serine + Acetyl-CoA <=> O-Acetyl-L-serine + CoA (R00586, EC 2.3.1.30). Catalysed by serine O-acetyltransferase: cysE (GUC32_23750).
2. O-Acetyl-L-serine + Hydrogen sulfide => L-Cysteine. O-Acetyl-L-serine + Hydrogen sulfide <=> L-Cysteine + Acetate (R00897, EC 2.5.1.47). Catalysed by cysteine synthase: GUC32_04875, cysK (GUC32_17735).

Further reactions:
  3'-Phosphoadenylyl sulfate => Adenylyl sulfate. 3'-Phosphoadenylyl sulfate + H2O <=> Adenylyl sulfate + Orthophosphate (R00508, EC 3.1.3.7). Catalysed by 3'(2'), 5'-bisphosphate nucleotidase: cysQ (GUC32_01900).
  O-Succinyl-L-homoserine + Hydrogen sulfide => Succinate + L-Homocysteine. O-Succinyl-L-homoserine + Hydrogen sulfide <=> L-Homocysteine + Succinate (R01288, EC 2.5.1.48). Catalysed by cystathionine gamma-synthase: metB (GUC32_23605).
  Thiosulfate => Sulfite. Thiosulfate + Cyanide ion <=> Sulfite + Thiocyanate (R01931, EC 2.8.1.1). Catalysed by thiosulfate/3-mercaptopyruvate sulfurtransferase: sseA (GUC32_06680); thiosulfate sulfurtransferase: glpE (GUC32_22950).
  Tetrathionate => Thiosulfate. Tetrathionate + 2 e- <=> 2 Thiosulfate (R10150). Catalysed by tetrathionate reductase subunit A: ttrA (GUC32_16725); tetrathionate reductase subunit B: ttrB (GUC32_16735); tetrathionate reductase subunit C: ttrC (GUC32_16730).
  L-Homoserine => O-Succinyl-L-homoserine. Succinyl-CoA + L-Homoserine <=> CoA + O-Succinyl-L-homoserine (R01777, EC 2.3.1.46). Catalysed by homoserine O-succinyltransferase/O-acetyltransferase: metA (GUC32_22280).
  Taurine => Sulfite. Taurine + 2-Oxoglutarate + Oxygen <=> Sulfite + Aminoacetaldehyde + Succinate + CO2 (R05320, EC 1.14.11.17). Catalysed by taurine dioxygenase: tauD (GUC32_22625).
  Alkanesulfonate => Sulfite. Alkanesulfonate + Reduced FMN + Oxygen <=> Aldehyde + FMN + Sulfite + H2O (R07210, EC 1.14.14.5). Catalysed by alkanesulfonate monooxygenase: ssuD (GUC32_08555), ssuD (GUC32_15910).
  Dimethyl sulfone => Methanesulfonic acid. Dimethyl sulfone + 2 Reduced FMN + 2 Oxygen <=> Methanesulfonic acid + Formaldehyde + 2 FMN + 2 H2O (R10203, EC 1.14.14.35). Catalysed by dimethylsulfone monooxygenase: sfnG (GUC32_02480).
  Methanesulfonic acid => Sulfite. Methanesulfonic acid + Reduced FMN + Oxygen <=> FMN + Sulfite + H2O + Formaldehyde (R10206, EC 1.14.14.34, 1.14.14.5). Catalysed by alkanesulfonate monooxygenase: ssuD.

Other genes on the map:
  cysT (GUC32_17780): sulfate/thiosulfate transport system permease protein [K02046]
  tauB (GUC32_22635): taurine transport system ATP-binding protein [K10831; EC 7.6.2.7]
  tauA (GUC32_22640): taurine transport system substrate-binding protein [K15551]
  ssuC (GUC32_08550): sulfonate transport system permease protein [K15554]
  ssuB (GUC32_08545): sulfonate transport system ATP-binding protein [K15555; EC 7.6.2.14]
  GUC32_23705: sulfate ABC transporter substrate-binding protein [K23163]

Modules complete in this genome:
  Cysteine biosynthesis, serine => cysteine (M00021)
  Assimilatory sulfate reduction, sulfate => H2S (M00176)
